AGORA2 Clostridiaceae nov ERR2230154: Galactose metabolism
Organism: Clostridiaceae nov ERR2230154
7 reactions and 13 genes.

1. galactose-6-phosphate isomerase (GAL6PI), EC 5.3.1.26
   6-Phospho-D-galactose <-> D-Tagatose 6-phosphate  (cytosol)
   Genes: ERR2230154.contigs.RAST.CDS.2397 or ERR2230154.contigs.RAST.CDS.2396

2. UTP-Glucose-1-Phosphate Uridylyltransferase (GALU), EC 2.7.7.9
   D-Glucose 1-phosphate + H+ + UTP <-> Diphosphate + UDPglucose  (cytosol)
   Genes: ERR2230154.contigs.RAST.CDS.1590

3. UDPglucose 4-Epimerase (UDPG4E), EC 5.1.3.2
   UDPglucose <-> UDP-D-galactose(2-)  (cytosol)
   Genes: ERR2230154.contigs.RAST.CDS.2288 or ERR2230154.contigs.RAST.CDS.1585

4. Galactose-1-Phosphate Uridylyltransferase (GALT), EC 2.7.7.10, 2.7.7.64
   D-galactopyranose 1-phosphate + H+ + UTP <-> Diphosphate + UDP-D-galactose(2-)  (cytosol)
   Genes: ERR2230154.contigs.RAST.CDS.2289

5. b-galactosidase (LACZ), EC 3.2.1.23
   H2O + Lactose -> D-Galactose + D-glucose  (cytosol)
   Genes: ERR2230154.contigs.RAST.CDS.3152 or ERR2230154.contigs.RAST.CDS.1388 or ERR2230154.contigs.RAST.CDS.3539 or ERR2230154.contigs.RAST.CDS.2425

6. Galactokinase (GALK), EC 2.7.1.6
   ATP + D-Galactose -> ADP + D-galactopyranose 1-phosphate + H+  (cytosol)
   Genes: ERR2230154.contigs.RAST.CDS.2287

7. Tagatose-bisphosphate aldolase (TGBPA), EC 4.1.2.40
   D-Tagatose 1,6-biphosphate <-> Dihydroxyacetone phosphate + Glyceraldehyde 3-phosphate  (cytosol)
   Genes: ERR2230154.contigs.RAST.CDS.2395 or ERR2230154.contigs.RAST.CDS.2716

Genes: ERR2230154.contigs.RAST.CDS.2397, ERR2230154.contigs.RAST.CDS.2396, ERR2230154.contigs.RAST.CDS.2287, ERR2230154.contigs.RAST.CDS.2289, ERR2230154.contigs.RAST.CDS.1590, ERR2230154.contigs.RAST.CDS.3152, ERR2230154.contigs.RAST.CDS.1388, ERR2230154.contigs.RAST.CDS.3539, ERR2230154.contigs.RAST.CDS.2425, ERR2230154.contigs.RAST.CDS.2395, ERR2230154.contigs.RAST.CDS.2716, ERR2230154.contigs.RAST.CDS.2288, ERR2230154.contigs.RAST.CDS.1585